One subsystem of Path2Models BMID000000141210, a genome-scale metabolic model of Fibrobacter succinogenes (strain ATCC 19169 / S85): 7 reactions and 8 genes.
The model assigns no subsystems; reactions are grouped by the KEGG pathway of their KEGG reaction, so a group may be only a fragment of its pathway. Arrows are two-way because the pipeline did not curate directions.

- 2 H(+) + reduced ferredoxin + H2O + ATP + acetylene ⇌ oxidized ferredoxin + ADP + phosphate + ethene in the intracellular. reduced ferredoxin:acetylene oxidoreductase (ATP-hydrolysing) (EC 1.18.6.1), encoded by Fisuc_1075 or Fisuc_1077 or Fisuc_1078 or Fisuc_1086 or Fisuc_1087.
- H(+) + NADH(2-) + acetyl-CoA(4-) ⇌ CoA + oxirane + NAD(+) in the intracellular. R05351 (EC 1.1.1.-), encoded by Fisuc_0243.
- H(+) + NADH(2-) + trans-3-Chloroallyl aldehyde ⇌ 3-chloroprop-2-en-1-ol + NAD(+) in the intracellular. trans-3-Chloro-2-propene-1-ol:NAD+ oxidoreductase (EC 1.1.1.1), encoded by Fisuc_1458.
- H(+) + NADH(2-) + cis-3-Chloroallyl aldehyde ⇌ cis-3-chloroprop-2-en-1-ol + NAD(+) in the intracellular. cis-3-chloro-2-propene-1-ol:NAD+ oxidoreductase (EC 1.1.1.1), encoded by Fisuc_1458.
- 2 H(+) + NADH(2-) + chloroacetate ⇌ chloroacetaldehyde + H2O + NAD(+) in the intracellular. Chloroacetaldehyde:NAD+ oxidoreductase (EC 1.2.1.-, 1.2.1.3), encoded by Fisuc_3100.
- H2O + trans-3-Chloroallyl aldehyde ⇌ 2 H(+) + 3-chloroacrylate in the intracellular. R05237 (EC 1.2.1.3), encoded by Fisuc_3100.
- H2O + cis-3-Chloroallyl aldehyde ⇌ 2 H(+) + cis-3-Chloroacrylic acid in the intracellular. R05238 (EC 1.2.1.3), encoded by Fisuc_3100.

Genes: Fisuc_1075, Fisuc_1077, Fisuc_1078, Fisuc_1086, Fisuc_1087, Fisuc_0243, Fisuc_1458, Fisuc_3100

Subsystem: Chloroalkane and chloroalkene degradation